One subsystem of unknown_taxon_SEED_model (freiburgermsu/CommScores), a genome-scale metabolic model of an organism or community that the file does not name: 8 reactions and 10 genes.
The model file names no subsystems; reactions are grouped by the subsystem or pathway that their identifiers have in BiGG, VMH, KEGG or MetaCyc, so a group may be only a fragment of its pathway.

- L-Lysine + H+ => CO2 + Cadaverine in the cytosol. L lysine carboxy lyase cadaverine forming (EC 4.1.1.18), encoded by PR1_S14_assembly.RAST.CDS.5728 or PR1_S14_assembly.RAST.CDS.5728_mRNA.
- NADPH + O2 + L-Lysine => H2O + NADP + N6-Hydroxy-L-lysine in the cytosol. L-lysine,NADPH:oxygen oxidoreductase (6-hydroxylating) (EC 1.14.13.59), encoded by PR1_S14_assembly.RAST.CDS.5140.
- O2 + L-Pipecolate => H2O2 + H+ + delta1-Piperideine-6-L-carboxylate in the cytosol. L-Pipecolate:oxygen 1,6-oxidoreductase (EC 1.5.3.7), encoded by PR1_S14_assembly.RAST.CDS.123 or PR1_S14_assembly.RAST.CDS.123_mRNA.
- NADH + H+ + Crotonyl-CoA => NAD + Butyryl-CoA in the cytosol. Butanoyl-CoA:(acceptor) 2,3-oxidoreductase (EC 1.3.1.44, 1.3.8.1), encoded by PR1_S14_assembly.RAST.CDS.4678.
- O2 + L-Lysine => H2O + CO2 + 5-Aminopentanamide in the cytosol. L-Lysine:oxygen 2-oxidoreductase (decarboxylating) (EC 1.13.12.2), encoded by PR1_S14_assembly.RAST.CDS.3580 or PR1_S14_assembly.RAST.CDS.3580_mRNA.
- H2O + 5-Aminopentanamide => NH3 + 5-Aminopentanoate in the cytosol. 5-Aminopentanamide amidohydrolase (EC 3.5.1.30), encoded by PR1_S14_assembly.RAST.CDS.3581.
- 2-Oxoglutarate + 5-Aminopentanoate <=> L-Glutamate + 5-Oxopentanoate in the cytosol. 5-Aminopentanoate:2-oxoglutarate aminotransferase (EC 2.6.1.48), encoded by PR1_S14_assembly.RAST.CDS.509.
- 2-Oxo-6-aminocaproate => H2O + H+ + delta1-Piperideine-2-carboxylate in the cytosol. 6-Amino-2-oxohexanoate cyclation, encoded by unknown gene.

Genes: PR1_S14_assembly.RAST.CDS.5728, PR1_S14_assembly.RAST.CDS.5728_mRNA, PR1_S14_assembly.RAST.CDS.5140, PR1_S14_assembly.RAST.CDS.123, PR1_S14_assembly.RAST.CDS.123_mRNA, PR1_S14_assembly.RAST.CDS.4678, PR1_S14_assembly.RAST.CDS.509, PR1_S14_assembly.RAST.CDS.3580, PR1_S14_assembly.RAST.CDS.3580_mRNA, PR1_S14_assembly.RAST.CDS.3581

Subsystem: Lysine degradation